One subsystem of Path2Models BMID000000141896, a genome-scale metabolic model of Deinococcus maricopensis (strain DSM 21211 / LMG 22137 / NRRL B-23946 / LB-34): 4 reactions and 5 genes.
The model assigns no subsystems; reactions are grouped by the KEGG pathway of their KEGG reaction, so a group may be only a fragment of its pathway. Arrows are two-way because the pipeline did not curate directions.

reaction | equation | compartment | EC | gene rule | PMID
3-methylcrotonyl-CoA:acetyl-CoA C-acyltransferase | CoA + 5-methyl-3-oxo-4-hexenoyl-CoA ⇌ acetyl-CoA(4-) + 3-methylbut-2-enoyl-CoA | intracellular | 2.3.1.16 | Deima_2295 | -
7-methyl-3-oxo-6-octenoyl-CoA:acetyl-CoA C-acyltransferase | CoA + 7-methyl-3-oxooct-6-enoyl-CoA OK ⇌ acetyl-CoA(4-) + 5-methylhex-4-enoyl-CoA | intracellular | 2.3.1.-, 2.3.1.16 | Deima_2295 | -
3-hydroxy-5-methylhex-4-enoyl-CoA hydro-lyase | H2O + (2E)-5-methylhexa-2,4-dienoyl-CoA ⇌ 3-hydroxy-5-methylhex-4-enoyl-CoA | intracellular | 4.2.1.-, 4.2.1.17 | Deima_2530 or Deima_2626 or Deima_3097 | -
3-hydroxy-3-(4-methylpent-3-en-1-yl)glutaryl-CoA acetate-lyase (7-methyl-3-oxooct-6-enoyl-CoA-forming) | 4 H(+) + acetate + 7-methyl-3-oxooct-6-enoyl-CoA OK ⇌ 4 H(+) + 3-hydroxy-3-(4-methylpent-3-en-1-yl)glutaryl-CoA(5-) | intracellular | 4.1.3.26, 4.1.3.4 | Deima_2476 | -

Subsystem: Geraniol degradation